Tyrosine, Tryptophan, and Phenylalanine Metabolism in Bacillus subtilis subsp. subtilis str. 168
Subsystem of PaH2_transposed_filled_constrained (YahyaFarooqi/AntiGEM), a genome-scale metabolic model of Bacillus subtilis subsp. subtilis str. 168. It holds 12 reactions and 13 genes.
The model file names no subsystems; reactions are grouped by the subsystem or pathway that their identifiers have in BiGG, VMH, KEGG or MetaCyc, so a group may be only a fragment of its pathway.

reaction | equation | compartment | EC | gene rule | PMID
3-deoxy-D-arabino-heptulosonate 7-phosphate synthetase | D-Erythrose 4-phosphate + H2O + Phosphoenolpyruvate → 2-Dehydro-3-deoxy-D-arabino-heptonate 7-phosphate + Phosphate | cytosol | 2.5.1.54 | aroX [BSU29750] | -
3-dehydroquinate synthase | 2-Dehydro-3-deoxy-D-arabino-heptonate 7-phosphate → 3-Dehydroquinate + Phosphate | cytosol | 4.2.3.4 | aroB [BSU22700] | -
3-dehydroquinate dehydratase, irreversible | 3-Dehydroquinate → 3-Dehydroshikimate + H2O | cytosol | 4.2.1.10 | aroC [BSU23080] | -
Shikimate dehydrogenase | 3-Dehydroshikimate + H+ + NADPH → NADP+ + Shikimate | cytosol | 1.1.1.25, 1.1.1.282 | aroE [BSU25660] | -
Shikimate kinase | ATP + Shikimate → ADP + H+ + Shikimate 5-phosphate | cytosol | 2.7.1.71 | aroK [BSU03150] | -
3-phosphoshikimate 1-carboxyvinyltransferase | Phosphoenolpyruvate + Shikimate 5-phosphate → 5-O-(1-Carboxyvinyl)-3-phosphoshikimate + Phosphate | cytosol | 2.5.1.19 | aroA [BSU22600] | -
Chorismate synthase | 5-O-(1-Carboxyvinyl)-3-phosphoshikimate → Chorismate + Phosphate | cytosol | 4.2.3.5 | aroF [BSU22710] | -
Chorismate mutase | Chorismate → Prephenate | cytosol | 5.4.99.5 | aroH [BSU22690] or thrR [BSU27910] or aroX [BSU29750] | -
Prephenate dehydrogenase | NAD+ + Prephenate → 3-(4-Hydroxyphenyl)pyruvate + CO2 + NADH | cytosol | 1.3.1.12 | tyrA [BSU22610] | -
Tyrosine transaminase | 3-(4-Hydroxyphenyl)pyruvate + L-Glutamate → 2-Oxoglutarate + L-Tyrosine | cytosol | 2.6.1.57, 2.6.1.5, 2.6.1.9, 2.6.1.1 | hisC [BSU22620] or hisH [BSU34890] | -
Prephenate dehydratase | H+ + Prephenate → CO2 + H2O + Phenylpyruvate | cytosol | 4.2.1.91, 4.2.1.51 | pheA [BSU27900] | -
Phenylalanine transaminase | L-Glutamate + Phenylpyruvate → 2-Oxoglutarate + L-Phenylalanine | cytosol | 2.6.1.57, 2.6.1.5, 2.6.1.9, 2.6.1.1 | hisC [BSU22620] or hisH [BSU34890] | -